One subsystem of KBase model GCF_000253015.1, a genome-scale metabolic model of Bartonella clarridgeiae 73: 6 reactions and 6 genes.
The model file names no subsystems; reactions are grouped by the subsystem or pathway that their identifiers have in BiGG, VMH, KEGG or MetaCyc, so a group may be only a fragment of its pathway.

1. 6-Phospho-D-glucono-1,5-lactone lactonohydrolase, EC 3.1.1.31
   H2O + 6-phospho-D-glucono-1-5-lactone => H+ + 6-Phospho-D-gluconate  (cytosol)
   Genes: BARCL_RS01080

2. sedoheptulose-7-phosphate:D-glyceraldehyde-3-phosphate glyceronetransferase, EC 2.2.1.2
   Glyceraldehyde3-phosphate + Sedoheptulose7-phosphate <=> D-fructose-6-phosphate + D-Erythrose4-phosphate  (cytosol)
   Genes: BARCL_RS05910

3. Sedoheptulose-7-phosphate:D-glyceraldehyde-3-phosphate glycolaldehyde transferase, EC 2.2.1.1
   Glyceraldehyde3-phosphate + Sedoheptulose7-phosphate <=> ribose-5-phosphate + D-Xylulose5-phosphate  (cytosol)
   Genes: BARCL_RS05775

4. D-ribose-5-phosphate aldose-ketose-isomerase, EC 5.3.1.6
   ribose-5-phosphate <=> D-Ribulose5-phosphate  (cytosol)
   Genes: BARCL_RS03965

5. D-Ribulose-5-phosphate 3-epimerase, EC 5.1.3.1
   D-Ribulose5-phosphate <=> D-Xylulose5-phosphate  (cytosol)
   Genes: BARCL_RS03155

6. ATP:D-ribose-5-phosphate diphosphotransferase, EC 2.7.6.1
   ATP + ribose-5-phosphate <=> AMP + H+ + PRPP  (cytosol)
   Genes: BARCL_RS01425

Genes: BARCL_RS03965, BARCL_RS03155, BARCL_RS01080, BARCL_RS05910, BARCL_RS01425, BARCL_RS05775

Subsystem: Pentose phosphate pathway